2-Acyl-sn-glycero-3-phosphoglycerol (N-C18:0) metabolism (SMP0682914)

Organism: Roseobacter denitrificans
Category: Metabolite Pathway / Metabolic
Propagated by homology from SMP0653541

Summary:
The metabolism of 1-Acyl-sn-glycero-3-phosphoethanolamine compounds represents a tightly coordinated sequence of biosynthetic and degradative processes that connect lipid metabolism with central carbon pathways such as glycolysis. The pathway typically begins with the formation of glycerol 3-phosphate, generated through the NADPH-dependent reduction of dihydroxyacetone phosphate (DHAP) by glycerol-3-phosphate dehydrogenase, linking the lipid pathway to glycolytic intermediates. This glycerol 3-phosphate then serves as a foundational scaffold for phospholipid biosynthesis. In the first acylation step, glycerol-3-phosphate acyltransferase transfers an acyl group from a corresponding acyl-CoA (such as lauroyl-, myristoyl-, or palmitoyl-CoA) to the sn-1 position, producing a lysophosphatidic acid (LysoPA) species. A second acyl chain, typically unsaturated, is added at the sn-2 position by 1-acylglycerol-3-phosphate O-acyltransferase, forming a fully acylated phosphatidic acid (PA). This PA is then activated by CDP-diglyceride synthetase using cytidine triphosphate (CTP) to yield CDP-diacylglycerol (CDP-DG), a key intermediate in the biosynthesis of phospholipids. Through the action of phosphatidylserine synthase, L-serine is incorporated to form phosphatidylserine (PS), which is subsequently decarboxylated by phosphatidylserine decarboxylase to produce phosphatidylethanolamine (PE). This PE can then undergo N-acylation of its ethanolamine headgroup, catalyzed by phospholipase A1, which transfers an additional acyl group (often saturated) from an acyl-CoA to form 1-Acyl-sn-glycero-3-phosphoethanolamine (N-acyl-PE). At this point, the N-acyl-PE molecule may function as a membrane-associated signaling or structural lipid. However, it can also be routed back into central metabolism. Glycerophosphoryl diester phosphodiesterase hydrolyzes the compound to yield 1-acyl-sn-glycerol 3-phosphate, ethanolamine, and a proton. The liberated ethanolamine is further catabolized by ethanolamine ammonia-lyase, which converts it into acetaldehyde and ammonia. Acetaldehyde is then oxidized by acetaldehyde dehydrogenase in the presence of NAD⁺ and Coenzyme A to form acetyl-CoA, a core metabolic intermediate that feeds directly into the TCA cycle or glycolysis via the acetyl-CoA.